L-threonine degradation I in an organism or community that the file does not name
Subsystem of TRUNC_050 (petemeng/metagenomics-best-practices), a genome-scale metabolic model of an organism or community that the file does not name. It holds 4 reactions and 2 genes.

1. L-serine ammonia-lyase, EC 4.3.1.19
   L-Serine → Pyruvate + NH3  (cytosol)
   Genes: TRUNC_050__k141_21507_9

2. propanoyl-CoA:phosphate propanoyltransferase, EC 2.3.1.222
   Phosphate + Propionyl-CoA ⇌ CoA + Propionyl phosphate  (cytosol)
   Genes: TRUNC_050__k141_55353_42

3. L-threonine ammonia-lyase (2-oxobutanoate-forming), EC 4.3.1.19
   L-Threonine → NH3 + 2-Oxobutyrate  (cytosol)
   Genes: TRUNC_050__k141_21507_9

4. 2-iminopropanoate deaminase, EC 3.5.99.10
   H2O + 2-iminiopropanoate → Pyruvate + NH3  (cytosol)